# Cardiolipin Biosynthesis CL(18:3(6Z,9Z,12Z)/18:3(9Z,12Z,15Z)/18:3(9Z,12Z,15Z)/20:0) (SMP0086424, PW087443)

Organism: Caenorhabditis elegans
Category: Metabolite Pathway / Metabolic

## Reactions and transport
1. NADH + Dihydroxyacetone phosphate + Hydrogen Ion => NAD + Glycerol 3-phosphate; enzyme: Glycerol-3-phosphate dehydrogenase [NAD(+)], cytoplasmic (gpdh-2)
2. gamma-Linolenoyl-CoA + Glycerol 3-phosphate => Coenzyme A + LPA(18:3(6Z,9Z,12Z)/0:0); enzyme: Probable glycerol-3-phosphate acyltransferase, mitochondrial (acl-6)
3. alpha-Linolenoyl-CoA + LPA(18:3(6Z,9Z,12Z)/0:0) => Coenzyme A + PA(18:3(6Z,9Z,12Z)/18:3(9Z,12Z,15Z)); enzyme: Putative 1-acyl-sn-glycerol-3-phosphate acyltransferase acl-1 (acl-1)
4. Transport: PA(18:3(6Z,9Z,12Z)/18:3(9Z,12Z,15Z)) [Mitochondrial Outer Membrane] => PA(18:3(6Z,9Z,12Z)/18:3(9Z,12Z,15Z)) [Mitochondrial Inner Membrane]
5. Cytidine triphosphate + PA(18:3(6Z,9Z,12Z)/18:3(9Z,12Z,15Z)) => CDP-DG(18:3(6Z,9Z,12Z)/18:3(9Z,12Z,15Z)) + Pyrophosphate; enzyme: Phosphatidate cytidylyltransferase (cdgs-1); EC 2.7.7.41
6. CDP-DG(18:3(6Z,9Z,12Z)/18:3(9Z,12Z,15Z)) + Glycerol 3-phosphate => Cytidine monophosphate + PGP(18:3(6Z,9Z,12Z)/18:3(9Z,12Z,15Z)); enzyme: CDP-diacylglycerol--glycerol-3-phosphate 3-phosphatidyltransferase (pgs-1); EC 2.7.8.5
7. Water + PGP(18:3(6Z,9Z,12Z)/18:3(9Z,12Z,15Z)) => PG(18:3(6Z,9Z,12Z)/18:3(9Z,12Z,15Z)) + Phosphate; enzyme: Uncharacterized protein (F13D11.3)
8. CDP-DG(18:3(9Z,12Z,15Z)/20:0) + PG(18:3(6Z,9Z,12Z)/18:3(9Z,12Z,15Z)) => Cytidine monophosphate + CL(18:3(6Z,9Z,12Z)/18:3(9Z,12Z,15Z)/18:3(9Z,12Z,15Z)/20:0); enzyme: Probable cardiolipin synthase (CMP-forming) (crls-1)

## Linked pathways
Glycolysis via Dihydroxyacetone phosphate

## Proteins
Probable glycerol-3-phosphate dehydrogenase 2 (gpdh-2, P34517); Probable cardiolipin synthase (CMP-forming) (crls-1, O01916); Uncharacterized protein (F13D11.3, Q19388); CDP-diacylglycerol--glycerol-3-phosphate 3-phosphatidyltransferase (pgs-1, Q9BL79); Phosphatidate cytidylyltransferase (cdgs-1, P53439); Putative 1-acyl-sn-glycerol-3-phosphate acyltransferase acl-1 (acl-1, Q93841); Probable glycerol-3-phosphate acyltransferase, mitochondrial (acl-6, Q22949)

## Metabolites
CDP-DG(18:3(6Z,9Z,12Z)/18:3(9Z,12Z,15Z)); CDP-DG(18:3(9Z,12Z,15Z)/20:0); CL(18:3(6Z,9Z,12Z)/18:3(9Z,12Z,15Z)/18:3(9Z,12Z,15Z)/20:0); Coenzyme A; Cytidine monophosphate; Cytidine triphosphate; Dihydroxyacetone phosphate; Glycerol 3-phosphate; Hydrogen Ion; LPA(18:3(6Z,9Z,12Z)/0:0); NAD; NADH; PA(18:3(6Z,9Z,12Z)/18:3(9Z,12Z,15Z)); PG(18:3(6Z,9Z,12Z)/18:3(9Z,12Z,15Z)); PGP(18:3(6Z,9Z,12Z)/18:3(9Z,12Z,15Z)); Phosphate; Pyrophosphate; Water; alpha-Linolenoyl-CoA; gamma-Linolenoyl-CoA

## Summary
Cardiolipin (CL) is an important component of the inner mitochondrial membrane where it constitutes about 20% of the total lipid composition. It is essential for the optimal function of numerous enzymes that are involved in mitochondrial energy metabolism (Wikipedia). Cardiolipin biosynthesis occurs mainly in the mitochondria, but there also exists an alternative synthesis route for CDP-diacylglycerol that takes place in the endoplasmic reticulum. This second route may supplement this pathway. All membrane-localized enzymes are coloured dark green in the image. First, dihydroxyacetone phosphate (or glycerone phosphate) from glycolysis is used by the cytosolic enzyme glycerol-3-phosphate dehydrogenase [NAD(+)] to synthesize sn-glycerol 3-phosphate. Second, the mitochondrial outer membrane enzyme glycerol-3-phosphate acyltransferase esterifies an acyl-group to the sn-1 position of sn-glycerol 3-phosphate to form 1-acyl-sn-glycerol 3-phosphate (lysophosphatidic acid or LPA). Third, the enzyme 1-acyl-sn-glycerol-3-phosphate acyltransferase converts LPA into phosphatidic acid (PA or 1,2-diacyl-sn-glycerol 3-phosphate) by esterifying an acyl-group to the sn-2 position of the glycerol backbone. PA is then transferred to the inner mitochondrial membrane to continue cardiolipin synthesis. Fourth, magnesium-dependent phosphatidate cytidylyltransferase catalyzes the conversion of PA into CDP-diacylglycerol. Fifth, CDP-diacylglycerol--glycerol-3-phosphate 3-phosphatidyltransferase synthesizes phosphatidylglycerophosphate (PGP). Sixth, phosphatidylglycerophosphatase and protein-tyrosine phosphatase dephosphorylates PGP to form phosphatidylglycerol (PG). Last, cardiolipin synthase catalyzes the synthesis of cardiolipin by transferring a phosphatidyl group from a second CDP-diacylglycerol to PG.

## References
PMID 22409430, PMID 28978773, PMID 26121959, PMID 7906398, PMID 9851916, PMID 24449268